AGORA2 Escherichia coli KTE109: Fluorobenzoate degradation
Organism: Escherichia coli KTE109
3 reactions and 1 gene.

reaction | equation | compartment | EC | gene rule | PMID
3FCHDCOR: 3-fluorocyclohexadiene-cis,cis-1,2-diol-1-carboxylate:NAD+oxidoreductase (decarboxylating) | 3-Fluorocyclohexadiene-cis,cis-1,2-diol-1-carboxylate + NAD+ -> 3-Fluorocatechol + CO2 + NADH | cytosol | - | WP_000347673.1 | -
4FCHDCOR: 4-fluorocyclohexadiene-cis,cis-1,2-diol-1-carboxylate:NAD+oxidoreductase (decarboxylating) | 4-Fluorocyclohexadiene-cis,cis-1,2-diol-1-carboxylate + NAD+ <-> 4-Fluorocatechol + CO2 + NADH | cytosol | - | WP_000347673.1 | -
5FCHDCOR: 5-Fluorocyclohexadiene-cis,cis-1,2-diol-1-carboxylate:NAD+oxidoreductase (decarboxylating) | 5-Fluorocyclohexadiene-cis,cis-1,2-diol-1-carboxylate + NAD+ <-> 4-Fluorocatechol + CO2 + NADH | cytosol | - | WP_000347673.1 | -